Glycerolipid metabolism in Reyranella massiliensis 521
Subsystem of EMBL GEMs Reyranella massiliensis 521, a genome-scale metabolic model of Reyranella massiliensis 521. It holds 3 reactions and 3 genes.
The model file names no subsystems; reactions are grouped by the subsystem or pathway that their identifiers have in BiGG, VMH, KEGG or MetaCyc, so a group may be only a fragment of its pathway.

1. Alcohol dehydrogenase  glycerol  NADP (ALCD19y), EC 1.1.1.72
   D-Glyceraldehyde + H+ + NADPH -> Glycerol + NADP+  (cytosol)
   Genes: WP_020697797.1

2. Dihydroxyacetone kinase (DHAK), EC 2.7.1.29
   ATP + Dihydroxyacetone -> ADP + Dihydroxyacetone phosphate + H+  (cytosol)
   Genes: WP_020698050.1

3. D-Glyceraldehyde dehydrogenase (GLYALDDr), EC 1.2.1.3
   D-Glyceraldehyde + H2O + NAD+ -> (R)-Glycerate + 2 H+ + NADH  (cytosol)
   Genes: WP_020697781.1

Genes: WP_020697797.1, WP_020698050.1, WP_020697781.1